One subsystem of AGORA2 Campylobacter jejuni subsp jejuni 110 21, a genome-scale metabolic model of Campylobacter jejuni subsp jejuni 110 21, version 2.01: 126 reactions and 104 genes.

reaction | equation | compartment | EC | gene rule | PMID
Demand for ATP, Cytosolic | ATP + H2O => ADP + H+ + phosphate | cytosol | - | - | -
DNA replication | => DNA replication | cytosol | - | unknown gene and CJE3_RS06395 and CJE3_RS02490 and (CJE3_RS08015 or WP_002856575.1) and WP_002851175.1 and CJE3_RS04335 and unknown genes and CJE3_RS02935 and (WP_002907543.1 or CJE3_RS04330) and unknown genes and CJE3_RS00995 and unknown genes and CJE3_RS04570 and (WP_002857904.1 or CJE3_RS08240) and CJE3_RS04340 and unknown genes and (WP_002858326.1 or CJE3_RS02235) and unknown gene | -
Protein biosynthesis | => Protein biosynthesis | cytosol | - | CJE3_RS08080 and CJE3_RS06900 and CJE3_RS02955 and CJE3_RS04480 and CJE3_RS02425 and CJE3_RS08070 and CJE3_RS07485 and CJE3_RS06670 and CJE3_RS04995 and CJE3_RS01935 and CJE3_RS04560 and CJE3_RS03125 and CJE3_RS07800 and CJE3_RS06175 and (WP_002851657.1 or CJE3_RS02625) and CJE3_RS05630 and CJE3_RS04485 and CJE3_RS04490 and CJE3_RS03400 and CJE3_RS00300 and CJE3_RS01925 and CJE3_RS00740 and CJE3_RS04530 and CJE3_RS00905 and CJE3_RS04510 and CJE3_RS04555 and CJE3_RS04470 and CJE3_RS03590 and CJE3_RS03005 and CJE3_RS05825 and unknown genes and CJE3_RS04550 and CJE3_RS07490 and CJE3_RS07350 and CJE3_RS01920 and CJE3_RS02605 and CJE3_RS01685 and CJE3_RS02975 and CJE3_RS05285 and CJE3_RS04545 and CJE3_RS01075 and CJE3_RS02610 and CJE3_RS06745 and CJE3_RS03070 and unknown gene and CJE3_RS08020 and CJE3_RS04505 and CJE3_RS06775 and CJE3_RS07915 and CJE3_RS06675 and CJE3_RS07795 and CJE3_RS04990 and CJE3_RS04475 and CJE3_RS04535 and CJE3_RS04515 and CJE3_RS03215 and CJE3_RS06750 and CJE3_RS04520 and CJE3_RS03755 and CJE3_RS04525 and CJE3_RS01945 and CJE3_RS01700 and CJE3_RS04540 and CJE3_RS04495 and CJE3_RS06740 and CJE3_RS01130 and CJE3_RS00295 and CJE3_RS04465 and (WP_002851521.1 or CJE3_RS04865) and CJE3_RS01930 and CJE3_RS04750 and CJE3_RS01320 and CJE3_RS04500 and CJE3_RS01570 and CJE3_RS02020 and CJE3_RS08010 | -
RNA transcription | => RNA transcription | cytosol | - | CJE3_RS01940 and (WP_002853349.1 or CJE3_RS01315) and CJE3_RS06735 and CJE3_RS06730 and CJE3_RS03230 and CJE3_RS02250 and (WP_002852997.1 or CJE3_RS08375) and CJE3_RS05215 and unknown gene and CJE3_RS02960 and CJE3_RS06850 and unknown genes | -
Boundary reactions, cytosol, leaves the system: 4-Hydroxy-benzyl alcohol; 5-deoxyribose; 5-Methylthio-D-ribose; S-Adenosyl-4-methylthio-2-oxobutanoate; Sodium; Biotin; 5-Deoxyadenosine; [ThiS protein].
Boundary reactions, cytosol, both ways: 4,5-dihydroxy-2,3-pentanedione; Produced biomass; Sulfur; Thiocarboxy-[ThiS protein].
Boundary reactions, extracellular space, both ways: 2-Demethylmenaquinone 8; 7-Aminoclonazepam; chenodeoxycholate; Acetate; Adenine; 2-Oxoglutarate; L-alanyl-L-aspartate; L-alanyl-L-glutamine; L-alanyl-L-glutamate; L-alanylglycine; L-alanyl-L-histidine; L-alanyl-L-leucine; L-alanyl-L-threonine; 7-Amino Nitrozepam; L-asparagine; arsenite; arsenate; L-aspartate; benzoate; Benzamide; calcium(2+); Cadmium; L-cysteinylglycine; Chloramphenicol; Cholate; Citrate; Chloride; Carbon dioxide; Co2+; Cu2+; L-cysteine; Clonazepam; deoxycholic acid; laurate; glycochenodeoxycholate; Dimethyl sulfide; Dimethyl sulfoxide; Fe2+; Fe3+; Ferrichrome; Fumarate; D-Galactose; glycolaldehyde; glycocholate; D-glucose; L-glutamate; Glycine; Glycyl-L-asparagine; Glycyl-L-aspartate; Gly-Cys; Glycyl-L-glutamine; Glycyl-L-glutamate; Glycylleucine; Glycyl-L-methionine; Glycylphenylalanine; Glycylproline; Glycyl-L-tyrosine; proton; Water; Hg2+; L-isoleucine; potassium; D-lactate; L-lactate; L-leucine; L-malate; methanol; D-Methionine; L-methionine; L-methionyl-L-alanine; L-methionine-R-sulfoxide; L-Methionine Sulfoxide; magnesium; Mn2+; Menaquinone 8; Sodium; Nicotinate; Nicotinamide; Nitrosochloramphenicol; Ammonium; NMN; Nitrite; Nitrate; Nitrazepam, Benzalin, Neozepam; O2; oxalate(2-); Lead; p-Cresol; Protoheme; hydrogenphosphate; Pimelate; (R)-Pantothenate; Diphosphate; L-proline; Pyruvate; Riboflavin; L-serine; sulfate; Spermidine; Succinate; Taurine; taurocholate; taurochenodeoxycholate; Taurodeoxycholic acid; Thiamin; trimethylamine; Trimethylamine N-oxide; tetradecanoate (n-C14:0); L-valine; Zinc.

Genes: CJE3_RS06395, CJE3_RS02490, CJE3_RS08015, WP_002856575.1, WP_002851175.1, CJE3_RS04335, CJE3_RS02935, WP_002907543.1, CJE3_RS04330, CJE3_RS00995, CJE3_RS04570, WP_002857904.1, CJE3_RS08240, CJE3_RS04340, WP_002858326.1, CJE3_RS02235, CJE3_RS08080, CJE3_RS06900, CJE3_RS02955, CJE3_RS04480, CJE3_RS02425, CJE3_RS08070, CJE3_RS07485, CJE3_RS06670, CJE3_RS04995, CJE3_RS01935, CJE3_RS04560, CJE3_RS03125, CJE3_RS07800, CJE3_RS06175, WP_002851657.1, CJE3_RS02625, CJE3_RS05630, CJE3_RS04485, CJE3_RS04490, CJE3_RS03400, CJE3_RS00300, CJE3_RS01925, CJE3_RS00740, CJE3_RS04530, CJE3_RS00905, CJE3_RS04510, CJE3_RS04555, CJE3_RS04470, CJE3_RS03590, CJE3_RS03005, CJE3_RS05825, CJE3_RS04550, CJE3_RS07490, CJE3_RS07350, CJE3_RS01920, CJE3_RS02605, CJE3_RS01685, CJE3_RS02975, CJE3_RS05285, CJE3_RS04545, CJE3_RS01075, CJE3_RS02610, CJE3_RS06745, CJE3_RS03070, CJE3_RS08020, CJE3_RS04505, CJE3_RS06775, CJE3_RS07915, CJE3_RS06675, CJE3_RS07795, CJE3_RS04990, CJE3_RS04475, CJE3_RS04535, CJE3_RS04515, CJE3_RS03215, CJE3_RS06750, CJE3_RS04520, CJE3_RS03755, CJE3_RS04525, CJE3_RS01945, CJE3_RS01700, CJE3_RS04540, CJE3_RS04495, CJE3_RS06740, CJE3_RS01130, CJE3_RS00295, CJE3_RS04465, WP_002851521.1, CJE3_RS04865, CJE3_RS01930, CJE3_RS04750, CJE3_RS01320, CJE3_RS04500, CJE3_RS01570, CJE3_RS02020, CJE3_RS08010, CJE3_RS01940, WP_002853349.1, CJE3_RS01315, CJE3_RS06735, CJE3_RS06730, CJE3_RS03230, CJE3_RS02250, WP_002852997.1, CJE3_RS08375, CJE3_RS05215, CJE3_RS02960, CJE3_RS06850

Subsystem: Exchange/demand reaction